Glycerophospholipid metabolism in Microcystis aeruginosa PCC 9806
Subsystem of Microcystis_aeruginosa_PCC_9806_net_KBase_model (jackmeersman/ComputationalBiologyResearch), a genome-scale metabolic model of Microcystis aeruginosa PCC 9806. It holds 7 reactions and 6 genes.
The model file names no subsystems; reactions are grouped by the subsystem or pathway that their identifiers have in BiGG, VMH, KEGG or MetaCyc, so a group may be only a fragment of its pathway.

1. sn-Glycero-3-phosphocholine glycerophosphohydrolase, EC 3.1.4.2, 3.1.4.46
   H2O + Glycerophosphocholine → H+ + Glycerol-3-phosphate + Choline  (cytosol_0)
   Genes: kb|g.24953.CDS.412

2. sn-Glycerol-3-phosphate:NADP+ 2-oxidoreductase, EC 1.1.1.94
   NADP + Glycerol-3-phosphate ⇌ NADPH + H+ + Glycerone-phosphate  (cytosol_0)
   Genes: ((kb|g.24953.CDS.2322)) or ((kb|g.24953.CDS.2322))

3. sn-Glycerol-3-phosphate:NAD+ 2-oxidoreductase, EC 1.1.1.8, 1.1.1.94
   NAD + Glycerol-3-phosphate ⇌ NADH + H+ + Glycerone-phosphate  (cytosol_0)
   Genes: ((kb|g.24953.CDS.2322)) or ((kb|g.24953.CDS.2322))

4. Phosphatidylcholine:sterol O-acyltransferase, EC 2.3.1.43
   Sterol + Lecithin ⇌ 2-Lysolecithin + Steryl ester  (cytosol_0)
   Genes: kb|g.24953.CDS.2464

5. CTP:ethanolamine-phosphate cytidylyltransferase, EC 2.7.7.14
   CTP + Phosphoethanolamine ⇌ PPi + CDPethanolamine  (cytosol_0)
   Genes: kb|g.24953.CDS.693

6. sn-Glycero-3-phosphoethanolamine glycerophosphohydrolase, EC 3.1.4.2, 3.1.4.46
   H2O + Glycerophosphoethanolamine → H+ + Glycerol-3-phosphate + Aminoethanol  (cytosol_0)
   Genes: kb|g.24953.CDS.412

7. ethanolamine ammonia lyase acetaldehyde forming, EC 4.3.1.7
   Aminoethanol → NH3 + Acetaldehyde  (cytosol_0)
   Genes: kb|g.24953.CDS.2270 or kb|g.24953.CDS.4326